A KEGG organism pathway
Organism: Vreelandella venusta Y2 (Prokaryotes > Bacteria > other Gammaproteobacteria > Vreelandella)
The steps and any description are KEGG's general ones. This genome's genes are matched to them by orthology.
Only part of this genome's gene assignments is listed here.

## Reactions
* O-1-Alk-1-enyl-2-acyl-sn-glycero-3-phosphoethanolamine => 1-(1-Alkenyl)-sn-glycero-3-phosphoethanolamine. O-1-Alk-1-enyl-2-acyl-sn-glycero-3-phosphoethanolamine + H2O <=> 1-(1-Alkenyl)-sn-glycero-3-phosphoethanolamine + Carboxylate (R07379, EC 3.1.1.4). Catalysed by phospholipase A1/A2: CLM76_12485.
* 1-Radyl-2-acyl-sn-glycero-3-phosphocholine => 1-Organyl-2-lyso-sn-glycero-3-phosphocholine. 1-Radyl-2-acyl-sn-glycero-3-phosphocholine + H2O <=> 1-Organyl-2-lyso-sn-glycero-3-phosphocholine + Carboxylate (R07387, EC 3.1.1.4). Catalysed by phospholipase A1/A2: CLM76_12485.

The pathway described above: Ether lipid metabolism - Vreelandella venusta Y2
KEGG pathway hhh00565
Class: Metabolism > Lipid metabolism
